One subsystem of mitocore_updated_15_04 (prashantbajpai/metabolic-model-of-mitochondria), a genome-scale metabolic model of Homo sapiens: 47 reactions.
The model file names no subsystems; reactions are grouped by the subsystem or pathway that their identifiers have in BiGG, VMH, KEGG or MetaCyc, so a group may be only a fragment of its pathway.

reaction | equation | compartment | EC | gene rule | PMID
L LACt2r L-lactate reversible transport via proton symport | <-> H + (S)-Lactate | cytosol | - | - | -
BHBt (R)-3-Hydroxybutanoate transport via H+ symport | -> (R)-3-Hydroxybutanoate + H | cytosol | - | - | -
ACACt2 acetoacetate transport via proton symport | -> Acetoacetate + H | cytosol | - | - | -
BUTt2r Butyrate transport via proton symport, reversible | <-> Butanoic acid + H | cytosol | - | - | -
GLYt2r glycine reversible transport via proton symport | <-> Glycine + H | cytosol | - | - | -
PROt2r L-proline reversible transport via proton symport | <-> H + L-Proline | cytosol | - | - | -
ALAt2r L-alanine reversible transport via proton symport | <-> L-Alanine + H | cytosol | - | - | -
NH4t3r ammonia transport via proton antiport | Ammonia <-> H | cytosol | - | - | -
ACt2r acetate reversible transport via proton symport | <-> Acetate + H | cytosol | - | - | -
2HBt2 2-hydroxybutyrate cotransport with proton | <-> 2-Hydroxybutanoic acid + H | cytosol | - | - | -
r1088 Citrate transport | <-> Citrate + H | cytosol | - | - | -
Formation of Glycerol-3-Phosphate | Glycerol 2-phosphate <-> sn-Glycerol 3-phosphate | cytosol | - | - | -
Intracellular Transport of Acetyl-Lysine | Acetyl-L-Lysine [mitochondrion] <-> Acetyl-L-Lysine [cytosol] | several | - | - | -
Formation of Sulfochenodeoxycholate | Chenodeoxycholate + 3'-Phosphoadenylyl sulfate -> Sulfochenodeoxycholate + H + Adenosine 3',5'-bisphosphate | cytosol | - | - | -
Boundary reactions, cytosol, enters the system: Oxygen; L-Histidine; L-Isoleucine; L-Leucine; L-Methionine; L-Phenylalanine; L-Threonine; L-Tryptophan; L-Valine; Bilirubin; Fe2.
Boundary reactions, cytosol, both ways: CO2; Hexadecanoic acid; Ethanol; Glycerol; Creatine; L-Aspartate; L-Cysteine; L-Serine; L-Tyrosine; L-Asparagine; L-Citrulline; Choline; Urea; beta-Alanine; H2O; Hydrogen sulfide; Cyanide ion; CO; Nitric oxide; Phosphatidylserine; Phosphatidylethanolamine.
Boundary reactions, cytosol, leaves the system: Thiocyanate.

Subsystem: Transport, extracellular